Valine, leucine and isoleucine biosynthesis in Erysipelotrichaceae bacterium 3_1_53
Subsystem of 658659.0 (lanl/friendlyNets), a genome-scale metabolic model of Erysipelotrichaceae bacterium 3_1_53. It holds 10 reactions and 9 genes.
The model file names no subsystems; reactions are grouped by the subsystem or pathway that their identifiers have in BiGG, VMH, KEGG or MetaCyc, so a group may be only a fragment of its pathway.

- H2O + Acetyl-CoA + 3-Methyl-2-oxobutanoate → 2-Isopropylmalate + CoA + H+ in the cytosol. acetyl-CoA:3-methyl-2-oxobutanoate C-acetyltransferase (thioester-hydrolysing, carboxymethyl-forming) (EC 2.3.3.13, 4.1.3.12), encoded by EFP60461.1.
- 2-Isopropylmalate ⇌ H2O + 2-Isopropylmaleate in the cytosol. 2-Isopropylmalate hydro-lyase (EC 4.2.1.33), encoded by EFP60460.1 or EFP60459.1 or (EFP60459.1 and EFP60460.1).
- 3-Isopropylmalate ⇌ 2-Isopropylmaleate + H2O in the cytosol. 3-Isopropylmalate hydro-lyase (EC 4.2.1.33), encoded by EFP60460.1 or EFP60459.1 or (EFP60459.1 and EFP60460.1).
- 2,3-Dihydroxy-3-methylvalerate + NADP ⇌ (R)-3-Hydroxy-3-methyl-2-oxopentanoate + NADPH + H+ in the cytosol. (R)-2,3-Dihydroxy-3-methylpentanoate:NADP+ oxidoreductase (isomerizing) (EC 1.1.1.86), encoded by EFP61149.1.
- NAD + 3-Isopropylmalate ⇌ 2-isopropyl-3-oxosuccinate + NADH + H+ in the cytosol. 3-Isopropylmalate:NAD+ oxidoreductase (EC 1.1.1.85), encoded by EFP60458.1.
- H+ + 2-isopropyl-3-oxosuccinate → CO2 + 4MOP in the cytosol. 2-Oxo-4-methyl-3-carboxypentanoate decarboxylation, no gene assigned.
- 2,3-Dihydroxy-3-methylvalerate → H2O + 3MOP in the cytosol. (R)-2,3-Dihydroxy-3-methylpentanoate hydro-lyase (EC 4.2.1.9), encoded by EFP61150.1.
- NADH + CO2 + 2-Oxobutyrate ⇌ D-erythro-3-Methylmalate + NAD in the cytosol. (2R,3S)-3-methylmalate:NAD+ oxidoreductase (EC 1.1.1.85), encoded by EFP60458.1.
- NADP + 2,3-Dihydroxy-isovalerate ⇌ 2-Oxo-3-hydroxyisovalerate + NADPH + H+ in the cytosol. (R)-2,3-Dihydroxy-3-methylbutanoate:NADP+ oxidoreductase (isomerizing) (EC 1.1.1.86), encoded by EFP61149.1.
- Pyruvate + H+ + 2-Oxobutyrate → 2-Aceto-2-hydroxybutanoate + CO2 in the cytosol. pyruvate:2-oxobutanoate acetaldehydetransferase (decarboxylating) (EC 2.2.1.6), encoded by EFP61147.1 or EFP61148.1 or EFP60626.1.